Glycerolipid metabolism in Limosilactobacillus reuteri
Subsystem of Lactobacillus reuteri strain An166 (Tjmoutinho/Lactobacillus), a genome-scale metabolic model of Limosilactobacillus reuteri. It holds 4 reactions and 6 genes.
The model file names no subsystems; reactions are grouped by the subsystem or pathway that their identifiers have in BiGG, VMH, KEGG or MetaCyc, so a group may be only a fragment of its pathway.

1. glycerol:NAD+ 2-oxidoreductase, EC 1.1.1.6
   NAD + Glycerol <-> NADH + H+ + Glycerone  (cytosol)
   Genes: 1598_._313_._peg_._1789 or 1598_._313_._peg_._1789

2. ATP:glycerol 3-phosphotransferase, EC 2.7.1.30
   ATP + Glycerol <-> ADP + H+ + Glycerol-3-phosphate  (cytosol)
   Genes: 1598_._313_._peg_._961

3. Glycerol:NAD+ oxidoreductase, EC 1.1.1.-, 1.1.1.1, 1.1.1.21
   NAD + Glycerol <-> NADH + H+ + D-Glyceraldehyde  (cytosol)
   Genes: 1598_._313_._peg_._1558 or 1598_._313_._peg_._277 or 1598_._313_._peg_._704

4. propane-1,3-diol:NAD+ 1-oxidoreductase, EC 1.1.1.202
   NAD + 1,3-Propanediol <-> NADH + H+ + 3-Hydroxypropanal  (cytosol)
   Genes: 1598_._313_._peg_._1465 or 1598_._313_._peg_._1465